Lipopolysaccharide Biosynthesis in Bacteroides thetaiotaomicron VPI-5482
Subsystem of Bt (Clem-Jos/pairwise_tool_comp), a genome-scale metabolic model of Bacteroides thetaiotaomicron VPI-5482. It holds 21 reactions and 14 genes.

reaction | equation | compartment | EC | gene rule | PMID
3-deoxy -D-manno-octulosonic -acid 8-phosphate synthase | H2O + D-Arabinose 5-phosphate + Phosphoenolpyruvate → phosphate + 3-Deoxy-D-manno-octulosonate 8-phosphate | cytoplasm | 4.1.2.16 | COBRAProtein659 [BT_4321] | -
3-deoxy-manno-octulosonate-8-phosphatase | H2O + 3-Deoxy-D-manno-octulosonate 8-phosphate → phosphate + 3-Deoxy-D-manno-2-octulosonate | cytoplasm | 3.1.3.45 | COBRAProtein658 [BT_1677] or COBRAProtein656 [BT_1713] | -
3-deoxy-manno-octulosonate cytidylyltransferase | CTP + 3-Deoxy-D-manno-2-octulosonate → Diphosphate + CMP-3-deoxy-D-manno-octulosonate | cytoplasm | 2.7.7.38 | COBRAProtein657 [BT_0745] | -
3-deoxy-D-manno-octulosonic acid transferase | CMP-3-deoxy-D-manno-octulosonate + lipidA_BT → H+ + CMP + KDO-lipid IV(A)_BT | cytoplasm | - | COBRAProtein733 [BT_2747] | -
Endotoxin Synthesis (lauroyl transferase) | Dodecanoyl-ACP (n-C12:0ACP) + KDO-lipid IV(A)_BT → acyl carrier protein + KDO-lipid IV(A)_BT | cytoplasm | - | COBRAProtein396 [BT_2152] | -
UDP-N-acetylglucosamine acyltransferase | R-3-hydroxypalmitoyl-[acyl-carrier protein] + UDP-N-acetyl-D-glucosamine ⇌ acyl carrier protein + UDP-3-O-(3-hydroxypalmetoyl)-N-acetylglucosamine | cytoplasm | - | COBRAProtein958 [BT_3336] or COBRAProtein959 [BT_4205] | -
UDP-3-O-acetylglucosamine deacetylase | H2O + UDP-3-O-(3-hydroxypalmetoyl)-N-acetylglucosamine → Acetate + UDP-3-O(3-hydroxypalmetoyl)-D-glucosamine | cytoplasm | - | - | -
UDP-3-O-(anteiso-C17)glycosamine acyltransferase | 15-methyl-3-hydroxy-hexa-decanoyl-ACP + UDP-3-O(3-hydroxypalmetoyl)-D-glucosamine → H+ + acyl carrier protein + UDP-2(3-hydroxypalmitoyl)-3(anteiso-C17)glucosamine | cytoplasm | - | COBRAProtein949 [BT_4207] | -
UDP-sugar hydrolase | H2O + UDP-2(3-hydroxypalmitoyl)-3(anteiso-C17)glucosamine → 2 H+ + UMP + lipidX_BT | cytoplasm | - | COBRAProtein980 [BT_3697] | -
lipidA_bt disaccaride synthase | lipidX_BT + u2ga_bt → 2 H+ + UDP + lipidAds_BT | cytoplasm | 2.4.1.182 | COBRAProtein679 [BT_4004] | -
Tetraacyldisaccharide 4'kinase | ATP(4-) + lipidAds_BT → H+ + ADP + lipidA_BT | cytoplasm | 2.7.1.130 | COBRAProtein924 [BT_1880] | -
Formation of lipidA and sugar core for LPS | ADP-D-glycero-D-manno-heptose + ADP-L-glycero-D-manno-heptose + KDO-lipid IV(A)_BT + 2 UDPglucose + UDPgalactose + ADP-L-glycero-D-manno-heptose-7-phosphate → 3 ADP + 3 UDP + core_lps_bt | cytoplasm | - | - | -
Formation for LPS from Core oligosaccharide-Lipid A and O-chain | 2 UDP-N-acetyl-D-glucosamine + ADP-D-glycero-D-manno-heptose + 3 GDP-L-fucose + UDPglucose + core_lps_bt + 2 UDPgalactose → ADP + 3 GDP + 5 UDP + Lipopolysacharide BT | cytoplasm | - | - | -
sedoheptulose 7-phosphate isomerase (reversible) | Sedoheptulose 7-phosphate ⇌ D-Glycero-D-manno-heptose 7-phosphate | cytoplasm | 5.3.1.- | COBRAProtein895 [BT_0475] | -
D-glycero-D-manno-heptose 7-phosphate kinase | ATP(4-) + D-Glycero-D-manno-heptose 7-phosphate → H+ + ADP + D-Glycero-D-manno-heptose 1,7-bisphosphate | cytoplasm | - | - | -
D-glycero-D-manno-heptose 1,7-bisphosphate phosphatase | H2O + D-Glycero-D-manno-heptose 1,7-bisphosphate → phosphate + D-Glycero-D-manno-heptose 1-phosphate | cytoplasm | - | COBRAProtein579 [BT_0477] | -
D-glycero-D-manno-hepose 1-phosphate adenyltransferase | H+ + ATP(4-) + D-Glycero-D-manno-heptose 1-phosphate → Diphosphate + ADP-D-glycero-D-manno-heptose | cytoplasm | 2.7.7.70 | - | -
ADP-D-glycero-D-manno-heptose epimerase | ADP-D-glycero-D-manno-heptose → ADP-L-glycero-D-manno-heptose | cytoplasm | 5.1.3.20 | - | -
RFAC HP | ATP(4-) + ADP-L-glycero-D-manno-heptose → H+ + ADP + ADP-L-glycero-D-manno-heptose-7-phosphate | cytoplasm | - | - | -
u2gaat | R-3-hydroxypalmitoyl-[acyl-carrier protein] + UDP-glucosamine → acyl carrier protein + UDP-2-hydroxyoctadecanoyl-D-glucosamine | cytoplasm | - | - | -
u2gaat2 | 15-methyl-3-hydroxy-hexa-decanoyl-ACP + UDP-2-hydroxyoctadecanoyl-D-glucosamine → acyl carrier protein + u2ga_bt | cytoplasm | - | - | -

Genes: COBRAProtein396, COBRAProtein579, COBRAProtein657, COBRAProtein658, COBRAProtein656, COBRAProtein659, COBRAProtein679, COBRAProtein733, COBRAProtein895, COBRAProtein924, COBRAProtein949, COBRAProtein958, COBRAProtein959, COBRAProtein980